AGORA2 Staphylococcus epidermidis NIHLM088: Heme synthesis
Organism: Staphylococcus epidermidis NIHLM088
10 reactions and 10 genes.

reaction | equation | compartment | EC | gene rule | PMID
glutamate-1-semialdehyde aminotransferase | L-Glutamate 1-semialdehyde <-> 5-Amino-4-oxopentanoate | cytosol | 5.4.3.8 | HMPREF9994_RS04090 or HMPREF9994_RS06635 | -
Porphobilinogen Synthase | 2 5-Amino-4-oxopentanoate -> 2 H2O + H+ + Porphobilinogen | cytosol | 4.2.1.24 | HMPREF9994_RS06630 | -
Hydroxymethylbilane Synthase | H2O + 4 Porphobilinogen -> Hydroxymethylbilane + 4 Ammonium | cytosol | 2.5.1.61, 4.3.1.8 | HMPREF9994_RS06620 | -
Uroporphyrinogen-Iii Synthase | Hydroxymethylbilane -> H2O + Uroporphyrinogen III | cytosol | 4.2.1.75 | HMPREF9994_RS06625 | -
Uroporphyrinogen Decarboxylase (Uroporphyrinogen Iii) | 4 H+ + Uroporphyrinogen III -> 4 CO2 + Coproporphyrinogen III | cytosol | 4.1.1.37 | HMPREF9994_RS08120 | -
Coproporphyrinogen Oxidase (O2 Required) | Coproporphyrinogen III + 2 H+ + O2 -> 2 CO2 + 2 H2O + Protoporphyrinogen IX | cytosol | 1.3.3.3 | HMPREF9994_RS06965 | -
protoporphyrin hydrolase | 3 O2 + 2 Protoporphyrinogen IX -> 6 H2O + 2 Protoporphyrin | cytosol | 1.3.3.4 | HMPREF9994_RS08110 | -
Ferrochelatase, Cytosol | Fe2+ + Protoporphyrin -> 2 H+ + Protoheme | cytosol | - | HMPREF9994_RS08115 | -
Heme O synthase | Farnesyl diphosphate + H2O + Protoheme -> Heme O + Diphosphate | cytosol | 2.5.1.- | HMPREF9994_RS11240 | -
uroporphyrinogen decarboxylase (uroporphyrinogen I) | UroporphyrinogenI + 4 H+ -> 4 CO2 + Coproporphyrinogen I | cytosol | 4.1.1.37 | HMPREF9994_RS08120 | -

Genes: HMPREF9994_RS06965, HMPREF9994_RS08115, HMPREF9994_RS04090, HMPREF9994_RS06635, HMPREF9994_RS11240, HMPREF9994_RS06620, HMPREF9994_RS06630, HMPREF9994_RS08110, HMPREF9994_RS06625, HMPREF9994_RS08120